One subsystem of AGORA2 Acinetobacter baumannii WC 348, a genome-scale metabolic model of Acinetobacter baumannii WC 348, version 2.01: 13 reactions and 7 genes.

- ATP + Cobinamide + H+ <=> Adenosyl cobinamide + triphosphate(5-) in the cytosol. Cobinamide adenyltransferase (EC 2.5.1.17), no gene assigned.
- Adenosyl cobinamide + ATP => Adenosyl cobinamide phosphate + ADP + H+ in the cytosol. Adenosyl cobinamide kinase (EC 2.7.1.156), encoded by ACINWC348_RS13170.
- Adenosyl cobinamide phosphate + GTP + H+ => Adenosine-GDP-cobinamide + Diphosphate in the cytosol. Adenosyl cobinamide phosphate guanyltransferase (EC 2.7.1.156), encoded by 903919.3.1719_35.peg.
- Adenosine-GDP-cobinamide + N1-(alpha-D-ribosyl)-5,6-dimethylbenzimidazole => Adenosylcobalamin + GMP + H+ in the cytosol. Adenosylcobalamin 5-phosphate synthase (EC 3.1.3.73), encoded by 903919.3.1714_38.peg.
- Adenosyl cobinamide + GTP => Adenosyl cobinamide phosphate + GDP + H+ in the cytosol. Adenosyl cobinamide kinase (GTP) (EC 2.7.1.156), encoded by ACINWC348_RS13170.
- 2 S-Adenosyl-L-methionine + Coproporphyrinogen III => 2 CO2 + 2 5-Deoxyadenosine + 2 L-methionine + Protoporphyrinogen IX in the cytosol. Oxygen Independent coproporphyrinogen-III oxidase (EC 1.3.99.22), no gene assigned.
- 3 Fumarate + Protoporphyrinogen IX => Protoporphyrin + 3 Succinate in the cytosol. protoporphyrinogen oxidase (anaerobic) (EC 1.3.3.4), no gene assigned.
- ATP + Cob(I)yrinate a,c diamide + H+ => Adenosyl cobyrinate diamide + triphosphate(5-) in the cytosol. cob(I)yrinic acid a,c-diamide adenosyltransferase (EC 2.5.1.17), encoded by 903919.3.3128_30.peg.
- N1-(5-Phospho-alpha-D-ribosyl)-5,6-dimethylbenzimidazole + H2O => phosphate + N1-(alpha-D-ribosyl)-5,6-dimethylbenzimidazole in the cytosol. alpha-ribazole 5-phosphate phosphatase (EC 3.1.3.-), no gene assigned.
- S-Adenosyl-L-methionine + Uroporphyrinogen III <=> S-Adenosyl-L-homocysteine + H+ + Precorrin 1 in the cytosol. S adenosyl L methionine uroporphyrinogen III C methyltransferase, encoded by ACINWC348_RS21565.
- S-Adenosyl-L-methionine + Precorrin 1 <=> S-Adenosyl-L-homocysteine + dihydrosirohydrochlorin in the cytosol. S adenosyl L methionine precorrin 1 C methyltransferase, encoded by ACINWC348_RS21565.
- dihydrosirohydrochlorin + NAD+ => H+ + NADH + sirohydrochlorin in the cytosol. sirohydrochlorin dehydrogenase (NAD) (EC 1.3.1.76, 2.1.1.107), encoded by 903919.3.3422_1_2.peg or 903919.3.3422_1_2.peg or 903919.3.3453_1_2.peg or 903919.3.3453_1_2.peg.
- Fe2+ + sirohydrochlorin => 3 H+ + Siroheme in the cytosol. sirohydrochlorin ferrochelatase (EC 2.1.1.107, 1.3.1.76, 4.99.1.4), encoded by ACINWC348_RS21565.

Genes: 903919.3.1719_35.peg, ACINWC348_RS13170, 903919.3.1714_38.peg, 903919.3.3128_30.peg, ACINWC348_RS21565, 903919.3.3422_1_2.peg, 903919.3.3453_1_2.peg

Subsystem: Vitamin B12 metabolism